2121.6 (emmamglass/ProbioticsAndWomensHealth): Thiamine metabolism
Organism: Metamycoplasma orale
3 reactions and 4 genes.
The model file names no subsystems; reactions are grouped by the subsystem or pathway that their identifiers have in BiGG, VMH, KEGG or MetaCyc, so a group may be only a fragment of its pathway.
The model names genes by KEGG entries, such as mhyv:MHSN_00400. These are probably homologs, not this organism's own genes.

1. Thiamin Diphosphate Phosphohydrolase, EC 3.6.1.15
   TPP + H2O <-> Phosphate + H+ + Thiamine phosphate  (cytosol)
   Genes: mhyv:MHSN_00400 or psuu:Psuf_007680

2. Rxnqt-4191.D, EC 3.1.3.-, 3.1.3.100, 3.1.3.2
   Thiamine phosphate + H2O -> Thiamin + Phosphate + H+  (cytosol)
   Genes: mhyv:MHSN_00400 or psuu:Psuf_007680

3. ATP:thiamine phosphotransferase, EC 2.7.1.89
   ADP + Thiamine phosphate -> ATP + Thiamin  (cytosol)
   Genes: mclo:DK849_02385 or marg:MARG145_0429